Pathway: Pyruvate metabolism - Bacillus velezensis NAU-B3
KEGG pathway bamb00620
Organism: Bacillus velezensis NAU-B3 (Prokaryotes > Bacteria > Bacilli > Bacillus)
Genes are placed on KEGG's reference pathway by orthology. The organism may not use every step.
Class: Metabolism > Carbohydrate metabolism

Pyruvate oxidation, pyruvate => acetyl-CoA (module M00307, complete in this genome):
1. Pyruvate + Thiamin diphosphate => 2-(alpha-Hydroxyethyl)thiamine diphosphate. Pyruvate + Thiamin diphosphate <=> 2-(alpha-Hydroxyethyl)thiamine diphosphate + CO2 (R00014, EC 1.2.4.1). Catalysed by pyruvate dehydrogenase E1 component subunit alpha: pdhA (BAPNAU_2311); pyruvate dehydrogenase E1 component subunit beta: pdhB (BAPNAU_2310).
2. 2-(alpha-Hydroxyethyl)thiamine diphosphate + Enzyme N6-(lipoyl)lysine <=> [Dihydrolipoyllysine-residue acetyltransferase] S-acetyldihydrolipoyllysine + Thiamin diphosphate (R03270, EC 1.2.4.1). Catalysed by pyruvate dehydrogenase E1 component subunit alpha: pdhA; pyruvate dehydrogenase E1 component subunit beta: pdhB.
3. [Dihydrolipoyllysine-residue acetyltransferase] S-acetyldihydrolipoyllysine <=> Acetyl-CoA + Enzyme N6-(dihydrolipoyl)lysine. Acetyl-CoA + Enzyme N6-(dihydrolipoyl)lysine <=> CoA + [Dihydrolipoyllysine-residue acetyltransferase] S-acetyldihydrolipoyllysine (R02569, EC 2.3.1.12). Catalysed by pyruvate dehydrogenase E2 component (dihydrolipoyllysine-residue acetyltransferase): acoC (BAPNAU_0763), pdhC (BAPNAU_2309).
Alternative to steps 1-3: Pyruvate => Acetyl-CoA. Pyruvate + CoA + NAD+ <=> Acetyl-CoA + CO2 + NADH + H+ (R00209, EC 1.2.1.104). Catalysed by pyruvate dehydrogenase E1 component subunit alpha: pdhA; pyruvate dehydrogenase E1 component subunit beta: pdhB; dihydrolipoyl dehydrogenase: acoL (BAPNAU_0764), bfmbC (BAPNAU_1351), pdhD (BAPNAU_2308); pyruvate dehydrogenase E2 component (dihydrolipoyllysine-residue acetyltransferase): acoC, pdhC.
4. Enzyme N6-(dihydrolipoyl)lysine <=> Enzyme N6-(lipoyl)lysine. Enzyme N6-(dihydrolipoyl)lysine + NAD+ <=> Enzyme N6-(lipoyl)lysine + NADH + H+ (R07618, EC 1.8.1.4). Catalysed by dihydrolipoyl dehydrogenase: acoL, bfmbC, pdhD.

Phosphate acetyltransferase-acetate kinase pathway, acetyl-CoA => acetate (module M00579, complete in this genome):
1. Acetyl-CoA <=> Acetyl phosphate. Acetyl-CoA + Orthophosphate <=> CoA + Acetyl phosphate (R00230, EC 2.3.1.8). Catalysed by phosphate acetyltransferase: eutD (BAPNAU_3681).
2. Acetyl phosphate <=> Acetate. ATP + Acetate <=> ADP + Acetyl phosphate (R00315, EC 2.7.2.1). Catalysed by acetate kinase: ackA (BAPNAU_0910).

Further reactions:
Oxaloacetate <=> (S)-Malate. (S)-Malate + NAD+ <=> Oxaloacetate + NADH + H+ (R00342, EC 1.1.1.37). Catalysed by malate dehydrogenase: mdh (BAPNAU_0937).
Phosphoenolpyruvate => Pyruvate. ATP + Pyruvate <=> ADP + Phosphoenolpyruvate (R00200, EC 2.7.1.40). Catalysed by pyruvate kinase: pykA (BAPNAU_0928).
Pyruvate => Acetyl phosphate. Pyruvate + Orthophosphate + Oxygen <=> Acetyl phosphate + Hydrogen peroxide + CO2 (R00207, EC 1.2.3.3). Catalysed by pyruvate oxidase: ydaP (BAPNAU_0398).
Acetyl phosphate => Acetate. Acetyl phosphate + H2O <=> Acetate + Orthophosphate (R00317, EC 3.6.1.7). Catalysed by acylphosphatase: yflL (BAPNAU_0712).
Acetate <=> Acetyl adenylate. ATP + Acetate <=> Diphosphate + Acetyl adenylate (R00316, EC 6.2.1.1). Catalysed by acetyl-CoA synthetase: acsA1 (BAPNAU_0875), acsA3 (BAPNAU_0901).
Acetyl adenylate <=> Acetyl-CoA. Acetyl adenylate + CoA <=> AMP + Acetyl-CoA (R00236, EC 6.2.1.1). Catalysed by acetyl-CoA synthetase: acsA1, acsA3.
Acetyl-CoA => Acetoacetyl-CoA. 2 Acetyl-CoA <=> CoA + Acetoacetyl-CoA (R00238, EC 2.3.1.9). Catalysed by acetyl-CoA C-acetyltransferase: mmgA (BAPNAU_1340), yhfS (BAPNAU_2744).
(S)-Malate <=> Pyruvate. (S)-Malate + NAD+ <=> Pyruvate + CO2 + NADH + H+ (R00214, EC 1.1.1.38). Catalysed by malate dehydrogenase (oxaloacetate-decarboxylating): ytsJ (BAPNAU_0924), mleA (BAPNAU_1418), malS1 (BAPNAU_2866), malS3 (BAPNAU_3622).
Pyruvate => Oxaloacetate. ATP + Pyruvate + HCO3- <=> ADP + Orthophosphate + Oxaloacetate (R00344, EC 6.4.1.1). Catalysed by pyruvate carboxylase: pycB (BAPNAU_2282).
Acetyl-CoA => Malonyl-CoA. ATP + Acetyl-CoA + HCO3- <=> ADP + Orthophosphate + Malonyl-CoA (R00742, EC 6.4.1.2). Catalysed by acetyl-CoA carboxylase, biotin carboxylase subunit: accC (BAPNAU_1315), yngH (BAPNAU_1907); acetyl-CoA carboxylase carboxyl transferase subunit alpha: accA (BAPNAU_0926); acetyl-CoA carboxylase carboxyl transferase subunit beta: accD (BAPNAU_0925); acetyl-CoA carboxylase biotin carboxyl carrier protein: accB (BAPNAU_1314), BAPNAU_1908.
Acetyl-CoA => alpha-Isopropylmalate. alpha-Isopropylmalate + CoA <=> Acetyl-CoA + 3-Methyl-2-oxobutanoic acid + H2O (R01213, EC 2.3.3.13). Catalysed by 2-isopropylmalate synthase: leuA (BAPNAU_1024).
Oxaloacetate <=> Phosphoenolpyruvate. ATP + Oxaloacetate <=> ADP + Phosphoenolpyruvate + CO2 (R00341, EC 4.1.1.49). Catalysed by phosphoenolpyruvate carboxykinase (ATP): pckA (BAPNAU_2921).
Phosphoenolpyruvate => Pyruvate. Nucleoside triphosphate + Pyruvate <=> NDP + Phosphoenolpyruvate (R02320, EC 2.7.1.40). Catalysed by pyruvate kinase: pykA.
(S)-Malate <=> Fumarate. (S)-Malate <=> Fumarate + H2O (R01082, EC 4.2.1.2). Catalysed by fumarate hydratase, class II: fumC (BAPNAU_3196).
(S)-Lactate <=> Pyruvate. (S)-Lactate + NAD+ <=> Pyruvate + NADH + H+ (R00703, EC 1.1.1.27). Catalysed by L-lactate dehydrogenase: ldh (BAPNAU_0270).
Ethanol <=> Acetaldehyde. Ethanol + NADP+ <=> Acetaldehyde + NADPH + H+ (R00746, EC 1.1.1.2). Catalysed by alcohol dehydrogenase (NADP+): adhA (BAPNAU_0500).
Acetaldehyde <=> Acetate. Acetaldehyde + NAD+ + H2O <=> Acetate + NADH + H+ (R00710, EC 1.2.1.3). Catalysed by aldehyde dehydrogenase (NAD+): ywdH (BAPNAU_0889), dhaS (BAPNAU_1840), aldX (BAPNAU_3879).
Ethanol <=> Acetaldehyde. Ethanol + NAD+ <=> Acetaldehyde + NADH + H+ (R00754, EC 1.1.1.1). Catalysed by S-(hydroxymethyl)glutathione dehydrogenase / alcohol dehydrogenase: adhB1 (BAPNAU_0299), adhB3 (BAPNAU_0512); alcohol dehydrogenase, propanol-preferring: adh1 (BAPNAU_2002).
(R)-S-Lactoylglutathione => (R)-Lactate. (R)-S-Lactoylglutathione + H2O <=> Glutathione + (R)-Lactate (R01736, EC 3.1.2.6). Catalysed by hydroxyacylglutathione hydrolase: BAPNAU_1271.
Methylglyoxal <=> (S)-Lactaldehyde. (S)-Lactaldehyde + NADP+ <=> Methylglyoxal + NADPH + H+ (R02260, EC 1.1.1.283). Catalysed by methylglyoxal/glyoxal reductase: ytbE (BAPNAU_0944), yvgN (BAPNAU_3254).
(R)-S-Lactoylglutathione <=> Methylglyoxal. (R)-S-Lactoylglutathione <=> Glutathione + Methylglyoxal (R02530, EC 4.4.1.5). Catalysed by lactoylglutathione lyase: BAPNAU_1796, ywbC (BAPNAU_3758), yyaH (BAPNAU_3978).

Other genes on the map:
yvcT (BAPNAU_3382): gluconate 2-dehydrogenase [K00090; EC 1.1.1.79, 1.1.1.81, 1.1.1.215]
yisK (BAPNAU_2706): fumarylacetoacetate hydrolase family protein [K29029; EC 5.3.2.2]

Compounds on the reference map, across all species:
Pyruvate; Acetyl-CoA; Acetate; Oxaloacetate; Succinate; Formate; Thiamin diphosphate; Phosphoenolpyruvate; Malonyl-CoA; Acetaldehyde; Fumarate; (S)-Malate; (S)-Lactate; Acetyl phosphate; (R)-Lactate; Acetoacetyl-CoA; (S)-Lactaldehyde; Ethanol; Methylglyoxal; (R)-Lactaldehyde; (R)-2-Hydroxybutane-1,2,4-tricarboxylate; (R)-2-Ethylmalate; alpha-Isopropylmalate; Acetylenedicarboxylate; (R)-S-Lactoylglutathione; 2-Hydroxyethylenedicarboxylate; 2-(alpha-Hydroxyethyl)thiamine diphosphate; Acetyl adenylate; 2-Propylmalate; Enzyme N6-(lipoyl)lysine; Enzyme N6-(dihydrolipoyl)lysine; [Dihydrolipoyllysine-residue acetyltransferase] S-acetyldihydrolipoyllysine

Modules complete in this genome:
Phosphate acetyltransferase-acetate kinase pathway, acetyl-CoA => acetate (M00579)
Pyruvate oxidation, pyruvate => acetyl-CoA (M00307)

Related pathways:
Glycolysis / Gluconeogenesis; Citrate cycle (TCA cycle); Fatty acid biosynthesis; Alanine, aspartate and glutamate metabolism; Glycine, serine and threonine metabolism; Valine, leucine and isoleucine biosynthesis; Lysine biosynthesis; Glyoxylate and dicarboxylate metabolism; Propanoate metabolism; Butanoate metabolism; Nicotinate and nicotinamide metabolism
